A KEGG organism pathway
Organism: Aminobacter sp. Y103A (Prokaryotes > Bacteria > Alphaproteobacteria > Aminobacter)
Projected from a reference pathway through KEGG orthologs, so not all of it need apply to this organism.

## Reaction sequence 1
1. Uracil <=> 5,6-Dihydrouracil. 5,6-Dihydrouracil + NAD+ <=> Uracil + NADH + H+ (R00977, EC 1.3.1.1). Catalysed by dihydropyrimidine dehydrogenase (NAD+) subunit PreT: Amn_36970; dihydropyrimidine dehydrogenase (NAD+) subunit PreA: Amn_36960.
2. 5,6-Dihydrouracil <=> 3-Ureidopropionate. 5,6-Dihydrouracil + H2O <=> 3-Ureidopropionate (R02269, EC 3.5.2.2). Catalysed by dihydropyrimidinase: Amn_36850.
3. 3-Ureidopropionate => beta-Alanine. 3-Ureidopropionate + H2O <=> beta-Alanine + CO2 + Ammonia (R00905, EC 3.5.1.6). Catalysed by beta-ureidopropionase / N-carbamoyl-L-amino-acid hydrolase: Amn_36860, Amn_pd00530.
4. New starting compound: Thymine <=> (R)-5,6-Dihydrothymine. (R)-5,6-Dihydrothymine + NAD+ <=> Thymine + NADH + H+ (R11026, EC 1.3.1.1). Catalysed by dihydropyrimidine dehydrogenase (NAD+) subunit PreT: Amn_36970; dihydropyrimidine dehydrogenase (NAD+) subunit PreA: Amn_36960.
5. (R)-5,6-Dihydrothymine <=> (R)-3-Ureidoisobutyrate. (R)-5,6-Dihydrothymine + H2O <=> (R)-3-Ureidoisobutyrate (R03055, EC 3.5.2.2). Catalysed by dihydropyrimidinase: Amn_36850.
6. (R)-3-Ureidoisobutyrate => (R)-3-Amino-2-methylpropanoate. (R)-3-Ureidoisobutyrate + H2O <=> (R)-3-Amino-2-methylpropanoate + CO2 + Ammonia (R04666, EC 3.5.1.6). Catalysed by beta-ureidopropionase / N-carbamoyl-L-amino-acid hydrolase: Amn_36860, Amn_pd00530.

## Reaction sequence 2
1. UDP => dUDP. dUDP + Thioredoxin disulfide + H2O <=> Thioredoxin + UDP (R02018, EC 1.17.4.1). Catalysed by ribonucleoside-diphosphate reductase alpha chain: Amn_05530, Amn_31800; ribonucleoside-diphosphate reductase beta chain: Amn_05540.
2. dUDP <=> dUTP. ATP + dUDP <=> ADP + dUTP (R02331, EC 2.7.4.6). Catalysed by nucleoside-diphosphate kinase: Amn_19710.
3. dUTP => dUMP. dUTP + H2O <=> dUMP + Diphosphate (R02100, EC 3.6.1.23). Catalysed by dUTP diphosphatase: Amn_02880.
4. dUMP => dTMP. dUMP + 5,10-Methylenetetrahydrofolate <=> Dihydrofolate + dTMP (R02101, EC 2.1.1.45). Catalysed by thymidylate synthase: Amn_35810.
5. dTMP => dTDP. ATP + dTMP <=> ADP + dTDP (R02094, EC 2.7.4.9). Catalysed by dTMP kinase: Amn_28720.
6. dTDP <=> dTTP. ATP + dTDP <=> ADP + dTTP (R02093, EC 2.7.4.6). Catalysed by nucleoside-diphosphate kinase: Amn_19710.

## Reaction sequence 3
1. UMP <=> UDP. ATP + UMP <=> ADP + UDP (R00158, EC 2.7.4.22). Catalysed by uridylate kinase: Amn_26310.
2. UDP <=> UTP. ATP + UDP <=> ADP + UTP (R00156, EC 2.7.4.6). Catalysed by nucleoside-diphosphate kinase: Amn_19710.
3. UTP => CTP. ATP + UTP + Ammonia <=> ADP + Orthophosphate + CTP (R00571, EC 6.3.4.2). Catalysed by CTP synthase: Amn_26530. Alternatively: ATP + UTP + L-Glutamine + H2O <=> ADP + Orthophosphate + CTP + L-Glutamate (R00573, EC 6.3.4.2). Catalysed by CTP synthase: Amn_26530.
4. CTP <=> CDP. ATP + CDP <=> ADP + CTP (R00570, EC 2.7.4.6). Catalysed by nucleoside-diphosphate kinase: Amn_19710.

## Reaction sequence 4
1. ADP => dADP. dADP + Thioredoxin disulfide + H2O <=> Thioredoxin + ADP (R02017, EC 1.17.4.1). Catalysed by ribonucleoside-diphosphate reductase alpha chain: Amn_05530, Amn_31800; ribonucleoside-diphosphate reductase beta chain: Amn_05540.
2. dADP => dATP. ATP + dADP <=> ADP + dATP (R01137, EC 2.7.4.6). Catalysed by nucleoside-diphosphate kinase: Amn_19710.
3. New starting compound: GDP => dGDP. dGDP + Thioredoxin disulfide + H2O <=> GDP + Thioredoxin (R02019, EC 1.17.4.1). Catalysed by ribonucleoside-diphosphate reductase alpha chain: Amn_05530, Amn_31800; ribonucleoside-diphosphate reductase beta chain: Amn_05540.
4. dGDP => dGTP. ATP + dGDP <=> ADP + dGTP (R01857, EC 2.7.4.6). Catalysed by nucleoside-diphosphate kinase: Amn_19710.
5. New starting compound: CDP => dCDP. dCDP + Thioredoxin disulfide + H2O <=> Thioredoxin + CDP (R02024, EC 1.17.4.1). Catalysed by ribonucleoside-diphosphate reductase alpha chain: Amn_05530, Amn_31800; ribonucleoside-diphosphate reductase beta chain: Amn_05540.
6. dCDP <=> dCTP. ATP + dCDP <=> ADP + dCTP (R02326, EC 2.7.4.6). Catalysed by nucleoside-diphosphate kinase: Amn_19710.
7. New starting compound: UDP => dUDP. Reaction R02018 (Amn_05530, Amn_31800, Amn_05540), as in step 1 of reaction sequence 2.
8. dUDP <=> dUTP. Reaction R02331 (Amn_19710), as in step 2 of reaction sequence 2.

## Reaction sequence 5
1. L-Glutamine => Carbamoyl phosphate. 2 ATP + L-Glutamine + HCO3- + H2O <=> 2 ADP + Orthophosphate + L-Glutamate + Carbamoyl phosphate (R00575, EC 6.3.5.5). Catalysed by carbamoyl-phosphate synthase large subunit: Amn_38890; carbamoyl-phosphate synthase small subunit: Amn_38690.
2. Carbamoyl phosphate => N-Carbamoyl-L-aspartate. Carbamoyl phosphate + L-Aspartate <=> Orthophosphate + N-Carbamoyl-L-aspartate (R01397, EC 2.1.3.2). Catalysed by aspartate carbamoyltransferase catalytic subunit: Amn_26010.
3. N-Carbamoyl-L-aspartate <=> (S)-Dihydroorotate. (S)-Dihydroorotate + H2O <=> N-Carbamoyl-L-aspartate (R01993, EC 3.5.2.3). Catalysed by dihydroorotase: Amn_18750, Amn_26000, Amn_pa00670.
4. (S)-Dihydroorotate <=> Orotate. (S)-Dihydroorotate + Quinone <=> Orotate + Hydroquinone (R01868, EC 1.3.5.2). Catalysed by dihydroorotate dehydrogenase: Amn_09370.
5. Orotate + 5-Phospho-alpha-D-ribose 1-diphosphate <=> Orotidine 5'-phosphate. Orotidine 5'-phosphate + Diphosphate <=> Orotate + 5-Phospho-alpha-D-ribose 1-diphosphate (R01870, EC 2.4.2.10). Catalysed by orotate phosphoribosyltransferase: Amn_18180, Amn_11070.
6. Orotidine 5'-phosphate => UMP. Orotidine 5'-phosphate <=> UMP + CO2 (R00965, EC 4.1.1.23). Catalysed by orotidine-5'-phosphate decarboxylase: Amn_00720.

## Further reactions
  Uracil => (Z)-3-Ureidoacrylate peracid. Uracil + Reduced FMN + Oxygen <=> (Z)-3-Ureidoacrylate peracid + FMN (R09936, EC 1.14.99.46). Catalysed by flavin reductase: Amn_pa03660.
  (Z)-3-Ureidoacrylate peracid => (Z)-3-Peroxyaminoacrylate. (Z)-3-Ureidoacrylate peracid + H2O <=> (Z)-3-Peroxyaminoacrylate + Carbamate (R09947, EC 3.5.1.110). Catalysed by ureidoacrylate peracid hydrolase: Amn_pa01340.
  Uracil => UMP. UMP + Diphosphate <=> Uracil + 5-Phospho-alpha-D-ribose 1-diphosphate (R00966, EC 2.4.2.9). Catalysed by uracil phosphoribosyltransferase: Amn_06070.
  UMP => Uridine. UMP + H2O <=> Uridine + Orthophosphate (R00963, EC 3.1.3.5). Catalysed by 5'/3'-nucleotidase: Amn_30720, Amn_pa04220; 5'-nucleotidase / UDP-sugar diphosphatase: Amn_43010.
  Uracil <=> Pseudouridine 5'-phosphate. Uracil + D-Ribose 5-phosphate <=> Pseudouridine 5'-phosphate + H2O (R01055, EC 4.2.1.70). Catalysed by pseudouridylate synthase: Amn_25230.
  Uridine <=> Uracil. Uridine + Orthophosphate <=> Uracil + alpha-D-Ribose 1-phosphate (R01876, EC 2.4.2.3). Catalysed by uridine phosphorylase: Amn_51190.
  dUMP => dUDP. ATP + dUMP <=> ADP + dUDP (R02098, EC 2.7.4.9). Catalysed by dTMP kinase: Amn_28720.
  dUMP => Deoxyuridine. dUMP + H2O <=> Deoxyuridine + Orthophosphate (R02102, EC 3.1.3.5, 3.1.3.89). Catalysed by 5'/3'-nucleotidase: Amn_30720, Amn_pa04220; 5'-nucleotidase: Amn_18730; 5'-nucleotidase / UDP-sugar diphosphatase: Amn_43010.
  Deoxyuridine => dUMP. ATP + Deoxyuridine <=> ADP + dUMP (R02099, EC 2.7.1.21). Catalysed by thymidine kinase: Amn_40720.
  Deoxyuridine <=> Uracil. Deoxyuridine + Orthophosphate <=> Uracil + 2-Deoxy-D-ribose 1-phosphate (R02484, EC 2.4.2.3, 2.4.2.4). Catalysed by uridine phosphorylase: Amn_51190; thymidine phosphorylase: Amn_06030.
  dTMP => Thymidine. dTMP + H2O <=> Thymidine + Orthophosphate (R01569, EC 3.1.3.5, 3.1.3.89). Catalysed by 5'/3'-nucleotidase: Amn_30720, Amn_pa04220; 5'-nucleotidase: Amn_18730; 5'-nucleotidase / UDP-sugar diphosphatase: Amn_43010.
  Thymidine => dTMP. ATP + Thymidine <=> ADP + dTMP (R01567, EC 2.7.1.21). Catalysed by thymidine kinase: Amn_40720.
  Thymidine <=> Thymine + 2-Deoxy-D-ribose 1-phosphate. Thymidine + Orthophosphate <=> Thymine + 2-Deoxy-D-ribose 1-phosphate (R01570, EC 2.4.2.4). Catalysed by thymidine phosphorylase: Amn_06030.
  dTTP => dTMP. dTTP + H2O <=> dTMP + Diphosphate (R11323, EC 3.6.1.9, 3.6.1.-). Catalysed by nucleoside triphosphate diphosphatase: Amn_26810; nucleoside triphosphate pyrophosphatase: Amn_00020, Amn_13670.
  Ureidoacrylate => Aminoacrylate + Carbamate. Ureidoacrylate + H2O <=> Aminoacrylate + Carbamate (R09980, EC 3.5.1.110). Catalysed by ureidoacrylate peracid hydrolase: Amn_pa01340.
  UTP => UMP. UTP + H2O <=> UMP + Diphosphate (R00662, EC 3.6.1.9, 3.6.1.-). Catalysed by nucleoside triphosphate diphosphatase: Amn_26810; nucleoside triphosphate pyrophosphatase: Amn_00020, Amn_13670.
  CTP => CMP. CTP + H2O <=> CMP + Diphosphate (R00515, EC 3.6.1.9, 3.6.1.-). Catalysed by nucleoside triphosphate diphosphatase: Amn_26810; nucleoside triphosphate pyrophosphatase: Amn_00020, Amn_13670.
  Cytosine => Uracil. Cytosine + H2O <=> Uracil + Ammonia (R00974, EC 3.5.4.1). Catalysed by cytosine/creatinine deaminase: Amn_08180, Amn_15030, Amn_pa01350.
  CMP => Cytidine. CMP + H2O <=> Cytidine + Orthophosphate (R00511, EC 3.1.3.5). Catalysed by 5'/3'-nucleotidase: Amn_30720, Amn_pa04220; 5'-nucleotidase / UDP-sugar diphosphatase: Amn_43010.
  CMP <=> CDP. ATP + CMP <=> ADP + CDP (R00512, EC 2.7.4.25). Catalysed by CMP/dCMP kinase: Amn_01260.
  dCMP => Deoxycytidine. dCMP + H2O <=> Deoxycytidine + Orthophosphate (R01664, EC 3.1.3.5, 3.1.3.89). Catalysed by 5'/3'-nucleotidase: Amn_30720, Amn_pa04220; 5'-nucleotidase: Amn_18730; 5'-nucleotidase / UDP-sugar diphosphatase: Amn_43010.
  dCMP <=> dCDP. ATP + dCMP <=> ADP + dCDP (R01665, EC 2.7.4.25). Catalysed by CMP/dCMP kinase: Amn_01260.
  2'-Deoxy-5-hydroxymethylcytidine-5'-diphosphate => 2'-Deoxy-5-hydroxymethylcytidine-5'-triphosphate. 2'-Deoxy-5-hydroxymethylcytidine-5'-diphosphate + ATP <=> 2'-Deoxy-5-hydroxymethylcytidine-5'-triphosphate + ADP (R00139, EC 2.7.4.6). Catalysed by nucleoside-diphosphate kinase: Amn_19710.
  Deoxycytidine => Deoxyuridine. Deoxycytidine + H2O <=> Deoxyuridine + Ammonia (R02485, EC 3.5.4.5). Catalysed by cytidine deaminase: Amn_06010.
  dCTP => dUTP. dCTP + H2O <=> dUTP + Ammonia (R02325, EC 3.5.4.13). Catalysed by dCTP deaminase: Amn_09290.
  Cytidine => Uridine. Cytidine + H2O <=> Uridine + Ammonia (R01878, EC 3.5.4.5). Catalysed by cytidine deaminase: Amn_06010.
  5-Methylcytosine => Thymine. 5-Methylcytosine + H2O <=> Thymine + Ammonia (R01411, EC 3.5.4.1). Catalysed by cytosine/creatinine deaminase: Amn_08180, Amn_15030, Amn_pa01350.
  2',3'-Cyclic UMP => 3'-UMP. 2',3'-Cyclic UMP + H2O <=> 3'-UMP (R03538, EC 3.1.4.16). Catalysed by 2',3'-cyclic-nucleotide 2'-phosphodiesterase / 3'-nucleotidase: Amn_29630; 2',3'-cyclic-nucleotide 2'-phosphodiesterase: Amn_48940.
  3'-UMP => Uridine. 3'-UMP + H2O <=> Uridine + Orthophosphate (R01877, EC 3.1.3.6). Catalysed by 2',3'-cyclic-nucleotide 2'-phosphodiesterase / 3'-nucleotidase: Amn_29630; 5'/3'-nucleotidase: Amn_30720, Amn_pa04220.
  2',3'-Cyclic CMP => 3'-CMP. 2',3'-Cyclic CMP + H2O <=> 3'-CMP (R03929, EC 3.1.4.16). Catalysed by 2',3'-cyclic-nucleotide 2'-phosphodiesterase / 3'-nucleotidase: Amn_29630; 2',3'-cyclic-nucleotide 2'-phosphodiesterase: Amn_48940.
  3'-CMP => Cytidine. 3'-CMP + H2O <=> Cytidine + Orthophosphate (R02370, EC 3.1.3.6). Catalysed by 2',3'-cyclic-nucleotide 2'-phosphodiesterase / 3'-nucleotidase: Amn_29630; 5'/3'-nucleotidase: Amn_30720, Amn_pa04220.

This pathway is Pyrimidine metabolism - Aminobacter sp. Y103A.
KEGG pathway amis00240
Class: Metabolism > Nucleotide metabolism

## Modules complete in this genome
  Pyrimidine degradation, uracil => beta-alanine, thymine => 3-aminoisobutanoate (M00046)
  Pyrimidine ribonucleotide biosynthesis, UMP => UDP/UTP,CDP/CTP (M00052)
  Deoxyribonucleotide biosynthesis, ADP/GDP/CDP/UDP => dATP/dGTP/dCTP/dUTP (M00053)
  Pyrimidine deoxyribonucleotide biosynthesis, UDP => dTTP (M00938)
